One subsystem of EMBL GEMs Lactobacillus florum DSM 22689 JCM 16035, a genome-scale metabolic model of Lactobacillus florum DSM 22689 JCM 16035: 5 reactions and 4 genes.
The model file names no subsystems; reactions are grouped by the subsystem or pathway that their identifiers have in BiGG, VMH, KEGG or MetaCyc, so a group may be only a fragment of its pathway.

1. Calcium transport via ABC system, EC 3.6.3.8
   ATP [cytosol] + H2O [cytosol] + Calcium [extracellular space] -> ADP [cytosol] + Calcium [cytosol] + H+ [cytosol] + Phosphate [cytosol]
   Genes: WP_056961390.1

2. Cytochrome oxidase bo3 (ubiquinol-8: 4 protons) (periplasm)
   4 H+ [cytosol] + 0.5 O2 [cytosol] + Ubiquinol-8 [cytosol] -> H2O [cytosol] + Ubiquinone-8 [cytosol] + 4 H+ [periplasm]

3. NADPH Quinone Reductase (Ubiquinone-8)
   H+ + Nicotinamide adenine dinucleotide phosphate - reduced + Ubiquinone-8 -> Nicotinamide adenine dinucleotide phosphate + Ubiquinol-8  (cytosol)
   Genes: WP_009166904.1

4. Succinate dehyrdogenase
   Flavin adenine dinucleotide reduced + Ubiquinone-8 -> Flavin adenine dinucleotide oxidized + Ubiquinol-8  (cytosol)

5. Thioredoxin reductase (NADPH), EC 1.8.1.9
   H+ + Nicotinamide adenine dinucleotide phosphate - reduced + Oxidized thioredoxin -> Nicotinamide adenine dinucleotide phosphate + Reduced thioredoxin  (cytosol)
   Genes: WP_009166939.1 or WP_082619231.1

Subsystem: Oxidative Phosphorylation